Lactobacillus perolens DSM 12744 (Tjmoutinho/Lactobacillus): Thiamine metabolism
Organism: Schleiferilactobacillus perolens DSM 12744
5 reactions and 4 genes.
The model file names no subsystems; reactions are grouped by the subsystem or pathway that their identifiers have in BiGG, VMH, KEGG or MetaCyc, so a group may be only a fragment of its pathway.

- ATP + Thiamin ⇌ AMP + TPP + H+ in the cytosol. ATP:thiamine diphosphotransferase (EC 2.7.6.2), encoded by 1423792_._3_._peg_._2537.
- ATP + H+ + Thiamine phosphate ⇌ ADP + TPP in the cytosol. ATP:thiamin-phosphate phosphotransferase (EC 2.7.4.16), encoded by 1423792_._3_._peg_._3042.
- H2O + Thiamin → H+ + Toxopyrimidine + 4-Methyl-5--2-hydroxyethyl-thiazole in the cytosol. Thiamin hydrolase (EC 3.5.99.2), encoded by 1423792_._3_._peg_._1151.
- ATP + Toxopyrimidine ⇌ ADP + H+ + 4-Amino-5-phosphomethyl-2-methylpyrimidine in the cytosol. ATP:4-amino-5-hydroxymethyl-2-methylpyrimidine 5-phosphotransferase (EC 2.7.1.49), encoded by 1423792_._3_._peg_._3051.
- ATP + H+ + 4-Amino-5-phosphomethyl-2-methylpyrimidine ⇌ ADP + 4-Amino-2-methyl-5-diphosphomethylpyrimidine in the cytosol. ATP:4-amino-2-methyl-5-phosphomethylpyrimidine phosphotransferase (EC 2.7.4.7), encoded by 1423792_._3_._peg_._3051.

Genes: 1423792_._3_._peg_._3051, 1423792_._3_._peg_._2537, 1423792_._3_._peg_._1151, 1423792_._3_._peg_._3042